# Cardiolipin Biosynthesis CL(10:0/10:0/i-14:0/24:0) (SMP0175735, PW177427)

Organism: Homo sapiens
Category: Metabolite Pathway / Metabolic

## Summary
Cardiolipin (CL) is an important component of the inner mitochondrial membrane where it constitutes about 20% of the total lipid composition. It is essential for the optimal function of numerous enzymes that are involved in mitochondrial energy metabolism (Wikipedia). Cardiolipin biosynthesis occurs mainly in the mitochondria, but there also exists an alternative synthesis route for CDP-diacylglycerol that takes place in the endoplasmic reticulum. This second route may supplement this pathway. All membrane-localized enzymes are coloured dark green in the image. First, dihydroxyacetone phosphate (or glycerone phosphate) from glycolysis is used by the cytosolic enzyme glycerol-3-phosphate dehydrogenase [NAD(+)] to synthesize sn-glycerol 3-phosphate. Second, the mitochondrial outer membrane enzyme glycerol-3-phosphate acyltransferase esterifies an acyl-group to the sn-1 position of sn-glycerol 3-phosphate to form 1-acyl-sn-glycerol 3-phosphate (lysophosphatidic acid or LPA). Third, the enzyme 1-acyl-sn-glycerol-3-phosphate acyltransferase converts LPA into phosphatidic acid (PA or 1,2-diacyl-sn-glycerol 3-phosphate) by esterifying an acyl-group to the sn-2 position of the glycerol backbone. PA is then transferred to the inner mitochondrial membrane to continue cardiolipin synthesis. Fourth, magnesium-dependent phosphatidate cytidylyltransferase catalyzes the conversion of PA into CDP-diacylglycerol. Fifth, CDP-diacylglycerol--glycerol-3-phosphate 3-phosphatidyltransferase synthesizes phosphatidylglycerophosphate (PGP). Sixth, phosphatidylglycerophosphatase and protein-tyrosine phosphatase dephosphorylates PGP to form phosphatidylglycerol (PG). Last, cardiolipin synthase catalyzes the synthesis of cardiolipin by transferring a phosphatidyl group from a second CDP-diacylglycerol to PG. It requires a divalent metal cation cofactor.

## Reactions among these elements
1. Dihydroxyacetone phosphate + NADH => Glycerol 3-phosphate + NAD; catalyst: Glycerol-3-phosphate dehydrogenase [NAD(+)], cytoplasmic (GPD1)
2. Decanoyl-CoA + Glycerol 3-phosphate => Coenzyme A + LysoPA(10:0/0:0); catalyst: Glycerol-3-phosphate acyltransferase (GPAM), glycerol-3-phosphate acyltransferase
3. LysoPA(10:0/0:0) + Decanoyl-CoA => Coenzyme A + PA(10:0/10:0); catalyst: 1-Acyl-sn-glycerol-3-phosphate acyltransferase epsilon

## Proteins
Glycerol-3-phosphate dehydrogenase [NAD(+)], cytoplasmic (GPD1, P21695); 1-Acyl-sn-glycerol-3-phosphate acyltransferase epsilon (AGPAT5, Q9NUQ2); Phosphatidate cytidylyltransferase 2 (CDS2, O95674); CDP-diacylglycerol--glycerol-3-phosphate 3-phosphatidyltransferase, mitochondrial (PGS1, Q32NB8); Phosphatidylglycerophosphatase and protein-tyrosine phosphatase 1 (PTPMT1, Q8WUK0); Cardiolipin synthase (CRLS1, Q9UJA2); Glycerol-3-phosphate acyltransferase

## Genes in the diagram
GPAM

## Metabolites
CDP-DG(10:0/10:0); Coenzyme A; Cytidine monophosphate; Cytidine triphosphate; Decanoyl-CoA; Dihydroxyacetone phosphate; Glycerol 3-phosphate; Hydrogen Ion; LysoPA(10:0/0:0); NAD; NADH; PA(10:0/10:0); PG(16:0/16:0); PGP(10:0/10:0); Phosphate; Pyrophosphate; Water

## References
PMID 16678169, PMID 21173190, PMID 22409430, PMID 18238778, PMID 16460752, PMID 24549054, PMID 7772607, PMID 14702039, PMID 17974005